Cardiolipin Biosynthesis CL(13:0/20:0/i-21:0/23:0) (PW272065)

Organism: Mus musculus
Category: Metabolic
Propagated by homology from PW197574

Description:
Cardiolipin (CL) is an important component of the inner mitochondrial membrane where it constitutes about 20% of the total lipid composition. It is essential for the optimal function of numerous enzymes that are involved in mitochondrial energy metabolism (Wikipedia). Cardiolipin biosynthesis occurs mainly in the mitochondria, but there also exists an alternative synthesis route for CDP-diacylglycerol that takes place in the endoplasmic reticulum. This second route may supplement this pathway. All membrane-localized enzymes are coloured dark green in the image. First, dihydroxyacetone phosphate (or glycerone phosphate) from glycolysis is used by the cytosolic enzyme glycerol-3-phosphate dehydrogenase [NAD(+)] to synthesize sn-glycerol 3-phosphate. Second, the mitochondrial outer membrane enzyme glycerol-3-phosphate acyltransferase esterifies an acyl-group to the sn-1 position of sn-glycerol 3-phosphate to form 1-acyl-sn-glycerol 3-phosphate (lysophosphatidic acid or LPA). Third, the enzyme 1-acyl-sn-glycerol-3-phosphate acyltransferase converts LPA into phosphatidic acid (PA or 1,2-diacyl-sn-glycerol 3-phosphate) by esterifying an acyl-group to the sn-2 position of the glycerol backbone. PA is then transferred to the inner mitochondrial membrane to continue cardiolipin synthesis. Fourth, magnesium-dependent phosphatidate cytidylyltransferase catalyzes the conversion of PA into CDP-diacylglycerol. Fifth, CDP-diacylglycerol--glycerol-3-phosphate 3-phosphatidyltransferase synthesizes phosphatidylglycerophosphate (PGP). Sixth, phosphatidylglycerophosphatase and protein-tyrosine phosphatase dephosphorylates PGP to form phosphatidylglycerol (PG). Last, cardiolipin synthase catalyzes the synthesis of cardiolipin by transferring a phosphatidyl group from a second CDP-diacylglycerol to PG. It requires a divalent metal cation cofactor.